Carbohydrate Metabolism in an organism or community that the file does not name
Subsystem of Sphingobium_AP49_pacbio.gbk_genome_proteins_newids (pranjan77/syncom_tests), a genome-scale metabolic model of an organism or community that the file does not name. It holds 5 reactions and 1 gene.
The model file names no subsystems; reactions are grouped by the subsystem or pathway that their identifiers have in BiGG, VMH, KEGG or MetaCyc, so a group may be only a fragment of its pathway.

reaction | equation | compartment | EC | gene rule | PMID
6PGALSZ_1: 6-phospho-beta-galactosidase | H2O + Lactose-6-phosphate ⇌ D-Galactose 6-phosphate + Beta-D-Glucose | cytosol | - | - | -
GLCE: Alpha-D-Glucose 1-epimerase | D-Glucose ⇌ Beta-D-Glucose | cytosol | - | - | -
AH6PI: Arabino-3-hexulose-6-P Isomerase | D-Fructose 6-phosphate → Arabino-3-hexulose-6-P | cytosol | - | - | -
RU5PS: Ribulose-5-P Synthetase | Arabino-3-hexulose-6-P → Formaldehyde + D-Ribulose 5-phosphate | cytosol | - | - | -
GalMr: Aldose 1-epimerase | Alpha D-glucose ⇌ D-Glucose | cytosol | 5.1.3.3 | Sphingobium_AP49_pacbio_PROKKA_03722 | -